Cardiolipin Biosynthesis CL(a-13:0/a-17:0/i-19:0/i-17:0) (SMP0044532, PW045436)

Organism: Homo sapiens
Category: Disease

Summary:
Cardiolipin (CL) is an important component of the inner mitochondrial membrane where it constitutes about 20% of the total lipid composition. It is essential for the optimal function of numerous enzymes that are involved in mitochondrial energy metabolism. (Wikipedia) Cardiolipin biosynthesis occurs mainly in the mitochondria, but there also exists an alternative synthesis route for CDP-diacylglycerol that takes place in the endoplasmic reticulum. This second route may supplement this pathway. All membrane-localized enzymes are coloured dark green in the image. First, dihydroxyacetone phosphate (or glycerone phosphate) from glycolysis is used by the cytosolic enzyme glycerol-3-phosphate dehydrogenase [NAD(+)] to synthesize sn-glycerol 3-phosphate. Second, the mitochondrial outer membrane enzyme glycerol-3-phosphate acyltransferase esterifies an acyl-group to the sn-1 position of sn-glycerol 3-phosphate to form 1-acyl-sn-glycerol 3-phosphate (lysophosphatidic acid or LPA). Third, the enzyme 1-acyl-sn-glycerol-3-phosphate acyltransferase converts LPA into phosphatidic acid (PA or 1,2-diacyl-sn-glycerol 3-phosphate) by esterifying an acyl-group to the sn-2 position of the glycerol backbone. PA is then transferred to the inner mitochondrial membrane to continue cardiolipin synthesis. Fourth, magnesium-dependent phosphatidate cytidylyltransferase catalyzes the conversion of PA into CDP-diacylglycerol. Fifth, CDP-diacylglycerol--glycerol-3-phosphate 3-phosphatidyltransferase synthesizes phosphatidylglycerophosphate (PGP). Sixth, phosphatidylglycerophosphatase and protein-tyrosine phosphatase dephosphorylates PGP to form phosphatidylglycerol (PG). Last, cardiolipin synthase catalyzes the synthesis of cardiolipin by transferring a phosphatidyl group from a second CDP-diacylglycerol to PG. It requires a divalent metal cation cofactor. Newly synthesized cardiolipins undergo remodeling, a process carried out by the enzyme tafazzin. A mutated tafazzin gene disrupts this post-synthetic remodeling and causes Barth syndrome (BTHS), an X-linked human disease (PMID: 16973164). BTHS patients seem to lack acyl specificity and consequently, many potential cardiolipin species can exist (PMID: 16226238).

Steps:
1. NADH + Dihydroxyacetone phosphate + Hydrogen Ion => NAD + Glycerol 3-phosphate; catalyst: Glycerol-3-phosphate dehydrogenase [NAD(+)], cytoplasmic (GPD1)
2. Anteisotridecanoyl-CoA + Glycerol 3-phosphate => Coenzyme A + LPA(a-13:0/0:0); catalyst: Glycerol-3-phosphate acyltransferase 1, mitochondrial (GPAM)
3. Anteisoheptadecanoyl-CoA + LPA(a-13:0/0:0) => Coenzyme A + PA(a-13:0/a-17:0); catalyst: 1-acyl-sn-glycerol-3-phosphate acyltransferase epsilon (AGPAT5)
4. Cytidine triphosphate + PA(a-13:0/a-17:0) => CDP-DG(a-13:0/a-17:0) + Pyrophosphate; catalyst: Phosphatidate cytidylyltransferase 2 (CDS2); EC 2.7.7.41
5. CDP-DG(a-13:0/a-17:0) + Glycerol 3-phosphate => Cytidine monophosphate + PGP(a-13:0/a-17:0); catalyst: CDP-diacylglycerol--glycerol-3-phosphate 3-phosphatidyltransferase, mitochondrial (PGS1); EC 2.7.8.5
6. Water + PGP(a-13:0/a-17:0) => PG(a-13:0/a-17:0) + Phosphate; catalyst: Phosphatidylglycerophosphatase and protein-tyrosine phosphatase 1 (PTPMT1)
7. PG(a-13:0/a-17:0) + CDP-DG(i-19:0/i-17:0) => Cytidine monophosphate + CL(a-13:0/a-17:0/i-19:0/i-17:0); catalyst: Cardiolipin synthase (CRLS1)

Linked pathways:
Glycolysis via Dihydroxyacetone phosphate

Proteins:
Phosphatidate cytidylyltransferase 2 (CDS2, O95674); Cardiolipin synthase (CRLS1, Q9UJA2); CDP-diacylglycerol--glycerol-3-phosphate 3-phosphatidyltransferase, mitochondrial (PGS1, Q32NB8); Glycerol-3-phosphate acyltransferase 1, mitochondrial (GPAM, Q9HCL2); Glycerol-3-phosphate dehydrogenase [NAD(+)], cytoplasmic (GPD1, P21695); Phosphatidylglycerophosphatase and protein-tyrosine phosphatase 1 (PTPMT1, Q8WUK0); 1-acyl-sn-glycerol-3-phosphate acyltransferase epsilon (AGPAT5, Q9NUQ2)

Metabolites:
Anteisoheptadecanoyl-CoA; Anteisotridecanoyl-CoA; CDP-DG(a-13:0/a-17:0); CDP-DG(i-19:0/i-17:0); CL(a-13:0/a-17:0/i-19:0/i-17:0); Coenzyme A; Cytidine monophosphate; Cytidine triphosphate; Dihydroxyacetone phosphate; Glycerol 3-phosphate; Hydrogen Ion; LPA(a-13:0/0:0); NAD; NADH; PA(a-13:0/a-17:0); PG(a-13:0/a-17:0); PGP(a-13:0/a-17:0); Phosphate; Pyrophosphate; Water

References:
PMID 16678169, PMID 21173190, PMID 22409430, PMID 18238778, PMID 16460752, PMID 24549054, PMID 7772607, PMID 14702039, PMID 17974005